One subsystem of AGORA2 Klebsiella pneumoniae subsp pneumoniae KPNIH4, a genome-scale metabolic model of Klebsiella pneumoniae subsp pneumoniae KPNIH4, version 2.01: 6 reactions and 14 genes.
Reactions are grouped by the subsystem they have in other AGORA2 strains.

reaction | equation | compartment | EC | gene rule | PMID
Oxaloacetate Decarboxylase | H+ + Oxaloacetate -> CO2 + Pyruvate | cytoplasm | 1.1.1.38, 1.1.1.40, 4.1.1.-, 4.1.1.3 | KPNIH4_RS18420 or KPNIH4_RS18415 or KPNIH4_RS18410 | -
Propanoate:CoA ligase (AMP-forming) irreversible | ATP + H+ + Propionate -> Propinol adenylate + Diphosphate | cytoplasm | - | KPNIH4_RS14990 or WP_002885145.1 | -
Propinol Adenylate:Coa Ligase (AMP-Forming) Ec:6.2.1.17 Ec:6.2.1.1 | Propinol adenylate + CoA <-> AMP + H+ + Propanoyl-CoA | cytoplasm | 6.2.1.17 | WP_002885145.1 or KPNIH4_RS14990 | -
ATP:(R)-Glycerate 3-Phosphotransferase Ec:2.7.1.31 | ATP + D-glycerate -> 3-Phospho-D-glycerate + ADP + H+ | cytoplasm | 2.7.1.31 | KPNIH4_RS11090 or KPNIH4_RS26210 or WP_002915222.1 or WP_002904836.1 or KPNIH4_RS17010 or KPNIH4_RS23680 or WP_002907739.1 or KPNIH4_RS09570 | -
Isocitrate:NADP+ Oxidoreductase (Decarboxylating) Ec:1.1.1.42 | Isocitrate + NADP+ <-> oxalatosuccinate(3-) + H+ + NADPH | cytoplasm | 1.1.1.42 | KPNIH4_RS13755 | -
Oxalosuccinate:NADP+ Oxidoreductase (Decarboxylating) Ec:1.1.1.42 | oxalatosuccinate(3-) + H+ -> 2-Oxoglutarate + CO2 | cytoplasm | 1.1.1.42 | KPNIH4_RS13755 | -

Subsystem: Unassigned